One subsystem of KBase model GCF_000305785.2, a genome-scale metabolic model of Simiduia agarivorans SA1 = DSM 21679: 13 reactions and 17 genes.
The model file names no subsystems; reactions are grouped by the subsystem or pathway that their identifiers have in BiGG, VMH, KEGG or MetaCyc, so a group may be only a fragment of its pathway.

1. ATP:2-dehydro-3-deoxy-D-gluconate 6-phosphotransferase, EC 2.7.1.178, 2.7.1.45
   ATP + 2-keto-3-deoxygluconate <=> ADP + H+ + 2-Keto-3-deoxy-6-phosphogluconate  (cytosol)
   Genes: M5M_RS10325 and M5M_RS07960 and M5M_RS10200 and M5M_RS16595

2. 2-dehydro-3-deoxy-D-gluconate-6-phosphate D-glyceraldehyde-3-phosphate-lyase, EC 4.1.2.-, 4.1.2.14
   2-Keto-3-deoxy-6-phosphogluconate <=> Pyruvate + Glyceraldehyde3-phosphate  (cytosol)
   Genes: M5M_RS19160

3. sedoheptulose-7-phosphate:D-glyceraldehyde-3-phosphate glyceronetransferase, EC 2.2.1.2
   Glyceraldehyde3-phosphate + Sedoheptulose7-phosphate <=> D-fructose-6-phosphate + D-Erythrose4-phosphate  (cytosol)
   Genes: M5M_RS18565

4. Sedoheptulose-7-phosphate:D-glyceraldehyde-3-phosphate glycolaldehyde transferase, EC 2.2.1.1
   Glyceraldehyde3-phosphate + Sedoheptulose7-phosphate <=> ribose-5-phosphate + D-Xylulose5-phosphate  (cytosol)
   Genes: M5M_RS13480

5. D-ribose-5-phosphate aldose-ketose-isomerase, EC 5.3.1.6
   ribose-5-phosphate <=> D-Ribulose5-phosphate  (cytosol)
   Genes: M5M_RS13860

6. D-Ribulose-5-phosphate 3-epimerase, EC 5.1.3.1
   D-Ribulose5-phosphate <=> D-Xylulose5-phosphate  (cytosol)
   Genes: M5M_RS15185

7. ATP:D-ribose-5-phosphate diphosphotransferase, EC 2.7.6.1
   ATP + ribose-5-phosphate <=> AMP + H+ + PRPP  (cytosol)
   Genes: M5M_RS09190

8. beta-D-Glucose-6-phosphate:NADP+ 1-oxoreductase, EC 1.1.1.49
   NADP + beta-D-Glucose 6-phosphate <=> NADPH + H+ + 6-phospho-D-glucono-1-5-lactone  (cytosol)
   Genes: M5M_RS19140

9. 6-Phospho-D-glucono-1,5-lactone lactonohydrolase, EC 3.1.1.31
   H2O + 6-phospho-D-glucono-1-5-lactone => H+ + 6-Phospho-D-gluconate  (cytosol)
   Genes: M5M_RS19145

10. 6-Phospho-D-gluconate hydro-lyase(2-dehydro-3-deoxy-6-phospho-D-gluconate-forming), EC 4.2.1.12
   6-Phospho-D-gluconate => H2O + 2-Keto-3-deoxy-6-phosphogluconate  (cytosol)
   Genes: M5M_RS19150

11. 6-Phospho-D-gluconate:NADP+ 2-oxidoreductase (decarboxylating), EC 1.1.1.351, 1.1.1.44
   NADP + 6-Phospho-D-gluconate => NADPH + CO2 + D-Ribulose5-phosphate  (cytosol)
   Genes: M5M_RS15685

12. ATP:D-Gluconate 6-phosphotransferase, EC 2.7.1.12
   ATP + GLCN <=> ADP + H+ + 6-Phospho-D-gluconate  (cytosol)
   Genes: M5M_RS04005

13. D-Glucono-1,5-lactone lactonohydrolase, EC 3.1.1.17
   H2O + Gluconolactone => H+ + GLCN  (cytosol)
   Genes: M5M_RS16710 and M5M_RS11450

Subsystem: Pentose phosphate pathway